Heme synthesis in Pseudomonas fluorescens PfO 1
Subsystem of AGORA2 Pseudomonas fluorescens PfO 1, a genome-scale metabolic model of Pseudomonas fluorescens PfO 1, version 2.01. It holds 9 reactions and 11 genes.
Reactions are grouped by the subsystem they have in other AGORA2 strains.

1. Ferrochelatase, Cytosol
   Fe2+ + Protoporphyrin -> 2 H+ + Protoheme  (cytoplasm)
   Genes: g.353.peg.3214
   MetaNetX MNXR70157

2. Heme O synthase, EC 2.5.1.-
   Farnesyl diphosphate + H2O + Protoheme -> Heme O + Diphosphate  (cytoplasm)
   Genes: g.353.peg.3597 or g.353.peg.5689
   MetaNetX MNXR83103

3. glutamate-1-semialdehyde aminotransferase, EC 5.4.3.8
   L-Glutamate 1-semialdehyde <-> 5-Amino-4-oxopentanoate  (cytoplasm)
   Genes: g.353.peg.4828
   MetaNetX MNXR2422

4. Porphobilinogen Synthase, EC 4.2.1.24
   2 5-Amino-4-oxopentanoate -> 2 H2O + H+ + Porphobilinogen  (cytoplasm)
   Genes: g.353.peg.5474 or g.353.peg.2962
   Rhea 24067; KEGG R00036; MetaNetX MNXR103095

5. Hydroxymethylbilane Synthase, EC 2.5.1.61, 4.3.1.8
   H2O + 4 Porphobilinogen -> Hydroxymethylbilane + 4 Ammonium  (cytoplasm)
   Genes: g.353.peg.5549
   Rhea 13188; KEGG R00084; MetaNetX MNXR100658

6. Uroporphyrinogen-Iii Synthase, EC 4.2.1.75
   Hydroxymethylbilane -> H2O + Uroporphyrinogen III  (cytoplasm)
   Genes: g.353.peg.4996 or g.353.peg.450
   KEGG R03165; MetaNetX MNXR105139

7. Uroporphyrinogen Decarboxylase (Uroporphyrinogen Iii), EC 4.1.1.37
   4 H+ + Uroporphyrinogen III -> 4 CO2 + Coproporphyrinogen III  (cytoplasm)
   Genes: g.353.peg.1764
   KEGG R03197; MetaNetX MNXR105140

8. Coproporphyrinogen Oxidase (O2 Required), EC 1.3.3.3
   Coproporphyrinogen III + 2 H+ + O2 -> 2 CO2 + 2 H2O + Protoporphyrinogen IX  (cytoplasm)
   Genes: g.353.peg.5618
   Rhea 18260; KEGG R03220; MetaNetX MNXR96880

9. uroporphyrinogen decarboxylase (uroporphyrinogen I), EC 4.1.1.37
   UroporphyrinogenI + 4 H+ -> 4 CO2 + Coproporphyrinogen I  (cytoplasm)
   Genes: g.353.peg.1764
   MetaNetX MNXR5289

Genes: g.353.peg.5618, g.353.peg.3214, g.353.peg.4828, g.353.peg.3597, g.353.peg.5689, g.353.peg.5549, g.353.peg.5474, g.353.peg.2962, g.353.peg.4996, g.353.peg.450, g.353.peg.1764